One subsystem of SRR9206319.asm1 (Gibbons-Lab/2021_microbiome_course_data), a genome-scale metabolic model of an organism or community that the file does not name: 6 reactions and 6 genes.
The model file names no subsystems; reactions are grouped by the subsystem or pathway that their identifiers have in BiGG, VMH, KEGG or MetaCyc, so a group may be only a fragment of its pathway.

- 4-Aminobutanoate [periplasm] + ATP [cytosol] + H2O [cytosol] => 4-Aminobutanoate [cytosol] + ADP [cytosol] + H+ [cytosol] + Phosphate [cytosol]. GABA transport via ABC system  periplasm, encoded by k141_26_11 and k141_26_13.
- ATP [cytosol] + L-Carnosine [periplasm] + H2O [cytosol] => ADP [cytosol] + L-Carnosine [cytosol] + H+ [cytosol] + Phosphate [cytosol]. Carnosine transport via ABC system  periplasm, no gene assigned.
- ATP [cytosol] + H2O [cytosol] + Phenylacetaldehyde [periplasm] => ADP [cytosol] + H+ [cytosol] + Phenylacetaldehyde [cytosol] + Phosphate [cytosol]. Phenylacetaldehyde transport via ABC system  periplasm, encoded by k141_529_10.
- ATP [cytosol] + H2O [cytosol] + Phenethylamine [periplasm] => ADP [cytosol] + H+ [cytosol] + Phenethylamine [cytosol] + Phosphate [cytosol]. Phenyl ethylamine transport via ABC system  periplasm, encoded by k141_529_10.
- ATP [cytosol] + H2O [cytosol] + Siroheme [periplasm] => ADP [cytosol] + H+ [cytosol] + Phosphate [cytosol] + Siroheme [cytosol]. Siroheme transport via ABC system  periplasm to cytosol, encoded by k141_353_31 and k141_405_29.
- ATP [cytosol] + H2O [cytosol] + Urea [periplasm] => ADP [cytosol] + H+ [cytosol] + Phosphate [cytosol] + Urea [cytosol]. Urea transport via ABC system (periplasm), encoded by k141_578_35.

Genes: k141_26_11, k141_26_13, k141_529_10, k141_353_31, k141_405_29, k141_578_35

Subsystem: Transport, ABC system